Mada106 (Talon-Jost/SynCom): aerobic respiration I (cytochrome c)
Organism: an organism or community that the file does not name
24 reactions and 12 genes.

1. NADH dehydrogenase (ubiquinone-8 & 3 protons) (periplasm), EC 7.1.1.2, 1.6.5.3
   5 H+ [cytosol] + NADH [cytosol] + Ubiquinone-8 [cytosol] ⇌ NAD [cytosol] + 4 H+ [extracellular space] + Ubiquinol-8 [cytosol]
   Genes: gnl_DSMZ_unitig_0_quiver_consensus_3027582_3025996

2. dihydronicotinamide adenine dinucleotide-coenzyme Q reductase, EC 7.1.1.2, 1.6.5.3
   H+ + NADH + Ubiquinone-8 → NAD + Ubiquinol-8  (cytosol)
   Genes: gnl_DSMZ_unitig_0_quiver_consensus_3027582_3025996

3. Complex I dehydrogenase, EC 7.1.1.2, 1.6.5.3
   H+ + NADH + Ubiquinone-6 → NAD + Ubiquinol-6  (cytosol)
   Genes: gnl_DSMZ_unitig_0_quiver_consensus_3027582_3025996

4. ubiquinol---cytochrome-c reductase, EC 7.1.1.8, 1.10.2.2
   2 Cytochrome c3+ [extracellular space] + Ubiquinol-8 [extracellular space] → 2 H+ [cytosol] + 2 Cytochrome c2+ [extracellular space] + Ubiquinone-8 [extracellular space]
   Genes: gnl_DSMZ_unitig_0_quiver_consensus_1337394_1335817

5. NADH dehydrogenase (methylmenaquinone-7 & 4 protons), EC 7.1.1.2, 1.6.5.3
   5 H+ [cytosol] + NADH [cytosol] + methylmenaquinone 7 [cytosol] ⇌ NAD [cytosol] + 4 H+ [extracellular space] + methymenaquinol 7 [cytosol]
   Genes: gnl_DSMZ_unitig_0_quiver_consensus_3027582_3025996

6. Ferrocytochrome-c:oxygen oxidoreductase, EC 1.9.3.1
   4 H+ + O2 + 4 Cytochrome c2+ → 2 H2O + 4 Cytochrome c3+  (cytosol)
   Genes: gnl_DSMZ_unitig_0_quiver_consensus_1329714_1330451 and gnl_DSMZ_unitig_0_quiver_consensus_1330517_1332157 and gnl_DSMZ_unitig_0_quiver_consensus_1340150_1339500

7. Ubiquinol:ferricytochrome-c oxidoreductase, EC 7.1.1.8, 1.10.2.2
   2 Cytochrome c3+ + QH2 → 2 H+ + 2 Cytochrome c2+ + Q  (cytosol)
   Genes: gnl_DSMZ_unitig_0_quiver_consensus_1337394_1335817

8. cytochrome-c reductase (menaquinol 7: 3 protons), EC 7.1.1.8, 1.10.2.2
   H+ [cytosol] + 2 Cytochrome c3+ [cytosol] + mql7 [cytosol] ⇌ 2 Cytochrome c2+ [cytosol] + 3 H+ [extracellular space] + Menaquinone 7 [cytosol]
   Genes: gnl_DSMZ_unitig_0_quiver_consensus_1337394_1335817

9. quinone reductase, EC 7.1.1.2, 1.6.5.3
   H+ + NADH + Menaquinone 7 → NAD + mql7  (cytosol)
   Genes: gnl_DSMZ_unitig_0_quiver_consensus_2342887_2341514 or gnl_DSMZ_unitig_0_quiver_consensus_3027582_3025996

10. NADH dehydrogenase (menaquinone-7 & 4 protons), EC 7.1.1.2, 1.6.5.3
   5 H+ [cytosol] + NADH [cytosol] + Menaquinone 7 [cytosol] → NAD [cytosol] + 4 H+ [extracellular space] + mql7 [cytosol]
   Genes: gnl_DSMZ_unitig_0_quiver_consensus_3027582_3025996

11. NADH:ubiquinone oxidoreductase, EC 7.1.1.2, 1.6.5.3
   H+ + NADH + Q → NAD + QH2  (cytosol)
   Genes: (gnl_DSMZ_unitig_0_quiver_consensus_446044_447285 and gnl_DSMZ_unitig_0_quiver_consensus_449861_450772 and gnl_DSMZ_unitig_0_quiver_consensus_454653_456227) or gnl_DSMZ_unitig_0_quiver_consensus_3027582_3025996

12. cytochrome-c reductase (ubiquinol8: 4 protons translocated), EC 7.1.1.8, 1.10.2.2
   2 Cytochrome c3+ [cytosol] + Ubiquinol-8 [cytosol] → 2 Cytochrome c2+ [cytosol] + 2 H+ [extracellular space] + Ubiquinone-8 [cytosol]
   Genes: gnl_DSMZ_unitig_0_quiver_consensus_1337394_1335817

13. fumarate reductase, EC 1.3.5.1
   Fumarate + Menaquinol 8 → Succinate + Menaquinone 8  (cytosol)
   Genes: gnl_DSMZ_unitig_0_quiver_consensus_2559873_2559301 and (gnl_DSMZ_unitig_0_quiver_consensus_2561822_2559876 or gnl_DSMZ_unitig_0_quiver_consensus_2628142_2626586)

14. fumarate reductase complex (i.e. FRD, involved in anaerobic respiration, repressed in aerobic respiration), EC 1.3.5.1
   Succinate + Ubiquinone-8 → Fumarate + Ubiquinol-8  (cytosol)
   Genes: gnl_DSMZ_unitig_0_quiver_consensus_2561822_2559876 or gnl_DSMZ_unitig_0_quiver_consensus_2628142_2626586

15. fumarate reductase, EC 1.3.5.1
   Fumarate + 2-Demethylmenaquinol 8 → Succinate + 2-Demethylmenaquinone 8  (cytosol)
   Genes: gnl_DSMZ_unitig_0_quiver_consensus_2559873_2559301 and (gnl_DSMZ_unitig_0_quiver_consensus_2561822_2559876 or gnl_DSMZ_unitig_0_quiver_consensus_2628142_2626586)

16. Succinic dehydrogenase, EC 1.3.5.1
   Succinate + Ubiquinone-6 → Fumarate + Ubiquinol-6  (cytosol)
   Genes: gnl_DSMZ_unitig_0_quiver_consensus_2561822_2559876 or gnl_DSMZ_unitig_0_quiver_consensus_2628142_2626586

17. succinate dehydrogenase (menaquinol 7:0 proton), EC 1.3.5.1
   Fumarate [cytosol] + mql7 [extracellular space] ⇌ Succinate [cytosol] + Menaquinone 7 [extracellular space]
   Genes: gnl_DSMZ_unitig_0_quiver_consensus_2559873_2559301 and (gnl_DSMZ_unitig_0_quiver_consensus_2561822_2559876 or gnl_DSMZ_unitig_0_quiver_consensus_2628142_2626586)

18. succinate dehydrogenase (methylmenaquinol 7: 0proton), EC 1.3.5.1
   Fumarate [cytosol] + methymenaquinol 7 [extracellular space] → Succinate [cytosol] + methylmenaquinone 7 [extracellular space]
   Genes: gnl_DSMZ_unitig_0_quiver_consensus_2559873_2559301 and (gnl_DSMZ_unitig_0_quiver_consensus_2561822_2559876 or gnl_DSMZ_unitig_0_quiver_consensus_2628142_2626586)

19. quinone reductase, EC 7.1.1.2, 1.6.5.3
   H+ + NADH + 2-Demethylmenaquinone 8 → NAD + 2-Demethylmenaquinol 8  (cytosol)
   Genes: gnl_DSMZ_unitig_0_quiver_consensus_2342887_2341514 or gnl_DSMZ_unitig_0_quiver_consensus_3027582_3025996

20. NADH dehydrogenase (demethylmenaquinone-8 & 3 protons) (periplasm), EC 7.1.1.2, 1.6.5.3
   NAD [cytosol] + 3 H+ [extracellular space] + 2-Demethylmenaquinol 8 [cytosol] → 4 H+ [cytosol] + NADH [cytosol] + 2-Demethylmenaquinone 8 [cytosol]
   Genes: gnl_DSMZ_unitig_0_quiver_consensus_3027582_3025996

21. NADH dehydrogenase (demethylmenaquinone-8 & 2.8 protons), EC 7.1.1.2, 1.6.5.3
   3.8 H+ [cytosol] + NADH [cytosol] + 2-Demethylmenaquinone 8 [cytosol] → NAD [cytosol] + 2.8 H+ [extracellular space] + 2-Demethylmenaquinol 8 [cytosol]
   Genes: gnl_DSMZ_unitig_0_quiver_consensus_3027582_3025996

22. NADH dehydrogenase (menaquinone-8 & 0 protons), EC 7.1.1.2, 1.6.5.3
   H+ + NADH + Menaquinone 8 → NAD + Menaquinol 8  (cytosol)
   Genes: gnl_DSMZ_unitig_0_quiver_consensus_3027582_3025996

23. NADH dehydrogenase (menaquinone-8 & 3 protons) (periplasm), EC 7.1.1.2, 1.6.5.3
   NAD [cytosol] + 3 H+ [extracellular space] + Menaquinol 8 [cytosol] → 4 H+ [cytosol] + NADH [cytosol] + Menaquinone 8 [cytosol]
   Genes: gnl_DSMZ_unitig_0_quiver_consensus_3027582_3025996

24. NADH dehydrogenase (menaquinone-8 & 2 protons), EC 7.1.1.2, 1.6.5.3
   3 H+ [cytosol] + NADH [cytosol] + Menaquinone 8 [cytosol] → NAD [cytosol] + 2 H+ [extracellular space] + Menaquinol 8 [cytosol]
   Genes: gnl_DSMZ_unitig_0_quiver_consensus_3027582_3025996

Genes: gnl_DSMZ_unitig_0_quiver_consensus_1329714_1330451, gnl_DSMZ_unitig_0_quiver_consensus_1330517_1332157, gnl_DSMZ_unitig_0_quiver_consensus_1340150_1339500, gnl_DSMZ_unitig_0_quiver_consensus_2342887_2341514, gnl_DSMZ_unitig_0_quiver_consensus_3027582_3025996, gnl_DSMZ_unitig_0_quiver_consensus_1337394_1335817, gnl_DSMZ_unitig_0_quiver_consensus_446044_447285, gnl_DSMZ_unitig_0_quiver_consensus_449861_450772, gnl_DSMZ_unitig_0_quiver_consensus_454653_456227, gnl_DSMZ_unitig_0_quiver_consensus_2559873_2559301, gnl_DSMZ_unitig_0_quiver_consensus_2561822_2559876, gnl_DSMZ_unitig_0_quiver_consensus_2628142_2626586